Cardiolipin Biosynthesis CL(18:1(9Z)/22:5(4Z,7Z,10Z,13Z,16Z)/20:3(11Z,14Z,17Z)/22:6(4Z,7Z,10Z,13Z,16Z,19Z)) (PW299101)

Organism: Mus musculus
Category: Metabolic
Propagated by homology from PW217722

Reactions among these elements
1. Dihydroxyacetone phosphate + NADH => Glycerol 3-phosphate + NAD; enzyme: Glycerol-3-phosphate dehydrogenase [NAD(+)], cytoplasmic (Gpd1)
2. Oleoyl-CoA + Glycerol 3-phosphate => Coenzyme A + LysoPA(18:1(9Z)/0:0); enzyme: Glycerol-3-phosphate acyltransferase (Gpam), glycerol-3-phosphate acyltransferase
3. LysoPA(18:1(9Z)/0:0) + Osbondoyl-CoA => PA(18:1(9Z)/22:5(4Z,7Z,10Z,13Z,16Z)) + Coenzyme A; enzyme: 1-Acyl-sn-glycerol-3-phosphate acyltransferase epsilon (Agpat5)
4. Cytidine triphosphate + PA(18:1(9Z)/22:5(4Z,7Z,10Z,13Z,16Z)) => Pyrophosphate + CDP-DG(18:1(9Z)/22:5(4Z,7Z,10Z,13Z,16Z)); enzyme: Phosphatidate cytidylyltransferase 2 (Cds2)
5. CDP-DG(18:1(9Z)/22:5(4Z,7Z,10Z,13Z,16Z)) + Glycerol 3-phosphate => PGP(18:1(9Z)/22:5(4Z,7Z,10Z,13Z,16Z)) + Cytidine monophosphate; enzyme: CDP-diacylglycerol--glycerol-3-phosphate 3-phosphatidyltransferase, mitochondrial (Pgs1)

Proteins
Glycerol-3-phosphate dehydrogenase [NAD(+)], cytoplasmic (Gpd1, P13707); Glycerol-3-phosphate dehydrogenase [NAD(+)], cytoplasmic (Gpd1, Q5DTS5); 1-Acyl-sn-glycerol-3-phosphate acyltransferase epsilon (Agpat5, Q9D1E8); 1-acyl-sn-glycerol-3-phosphate acyltransferase epsilon (Agpat5, Q8CGN6); Phosphatidate cytidylyltransferase 2 (Cds2, Q99L43); Phosphatidate cytidylyltransferase 2 (Cds2, Q6NSU1); CDP-diacylglycerol--glycerol-3-phosphate 3-phosphatidyltransferase, mitochondrial (Pgs1, Q8BHF7); CDP-diacylglycerol--glycerol-3-phosphate 3-phosphatidyltransferase, mitochondrial (Pgs1, Q8R4R7); Phosphatidylglycerophosphatase and protein-tyrosine phosphatase 1 (Ptpmt1, Q66GT5); Phosphatidylglycerophosphatase and protein-tyrosine phosphatase 1 (Ptpmt1, Q9D622); Glycerol-3-phosphate acyltransferase; Cardiolipin synthase

Genes in the diagram
Gpam, Crls1

Metabolites
CDP-DG(18:1(9Z)/22:5(4Z,7Z,10Z,13Z,16Z)); Coenzyme A; Cytidine monophosphate; Cytidine triphosphate; Dihydroxyacetone phosphate; Glycerol 3-phosphate; Hydrogen Ion; LysoPA(18:1(9Z)/0:0); NAD; NADH; Oleoyl-CoA; Osbondoyl-CoA; PA(18:1(9Z)/22:5(4Z,7Z,10Z,13Z,16Z)); PG(16:0/16:0); PGP(18:1(9Z)/22:5(4Z,7Z,10Z,13Z,16Z)); Phosphate; Pyrophosphate; Water

Summary
Cardiolipin (CL) is an important component of the inner mitochondrial membrane where it constitutes about 20% of the total lipid composition. It is essential for the optimal function of numerous enzymes that are involved in mitochondrial energy metabolism (Wikipedia). Cardiolipin biosynthesis occurs mainly in the mitochondria, but there also exists an alternative synthesis route for CDP-diacylglycerol that takes place in the endoplasmic reticulum. This second route may supplement this pathway. All membrane-localized enzymes are coloured dark green in the image. First, dihydroxyacetone phosphate (or glycerone phosphate) from glycolysis is used by the cytosolic enzyme glycerol-3-phosphate dehydrogenase [NAD(+)] to synthesize sn-glycerol 3-phosphate. Second, the mitochondrial outer membrane enzyme glycerol-3-phosphate acyltransferase esterifies an acyl-group to the sn-1 position of sn-glycerol 3-phosphate to form 1-acyl-sn-glycerol 3-phosphate (lysophosphatidic acid or LPA). Third, the enzyme 1-acyl-sn-glycerol-3-phosphate acyltransferase converts LPA into phosphatidic acid (PA or 1,2-diacyl-sn-glycerol 3-phosphate) by esterifying an acyl-group to the sn-2 position of the glycerol backbone. PA is then transferred to the inner mitochondrial membrane to continue cardiolipin synthesis. Fourth, magnesium-dependent phosphatidate cytidylyltransferase catalyzes the conversion of PA into CDP-diacylglycerol. Fifth, CDP-diacylglycerol--glycerol-3-phosphate 3-phosphatidyltransferase synthesizes phosphatidylglycerophosphate (PGP). Sixth, phosphatidylglycerophosphatase and protein-tyrosine phosphatase dephosphorylates PGP to form phosphatidylglycerol (PG). Last, cardiolipin synthase catalyzes the synthesis of cardiolipin by transferring a phosphatidyl group from a second CDP-diacylglycerol to PG. It requires a divalent metal cation cofactor.